Nonribosomal peptide structures - Escherichia coli O6:K2:H1 CFT073 (UPEC)
KEGG pathway ecc01054
Organism: Escherichia coli O6:K2:H1 CFT073 (UPEC) (Prokaryotes > Bacteria > Enterobacteria > Escherichia)
Projected from a reference pathway through KEGG orthologs, so not all of it need apply to this organism.
Class: Metabolism > Metabolism of terpenoids and polyketides

Reactions:
L-Serine <=> Aminomalonyl-[acp] (R13249). Catalysed by colibactin biosynthesis acyl carrier protein: c2466; colibactin biosynthesis 3-hydroxyacyl-CoA dehydrogenase: c2467; colibactin biosynthesis acyl-CoA dehydrogenase: c2464; colibactin biosynthesis malonyl-CoA transacylase: c2463.

Other genes on the map:
c2455: Putative peptide synthetase [K26572]
c2469: Putative polyketide synthase [K26573]
c2470: Putative peptide/polyketide synthase [K26573]
c2468: Putative polyketide synthase [K26574]
c2461: Hypothetical protein [K26565]
c2460: Putative polyketide synthase [K26575]
c2459: Putative peptide synthetase [K26578]
c2458: Putative peptide synthetase [K26577]
c2453: Putative polyketide synthase [K26576]
c2451: Putative thioesterase [K26570]
c2457: Putative amidase [K26571]
c2452: Hypothetical protein [K26579]
